AGORA2 Bacteroides cellulosilyticus WH2: genome-scale metabolic model of Bacteroides cellulosilyticus WH2 (version 2.01)
AGORA2 reconstructs the metabolism of human-associated microbes: drafts from KBase/ModelSEED refined with the DEMETER pipeline (Heinken et al. 2023, PMID 36658342).

The model has 1361 reactions, 1227 metabolites and 746 genes. Metabolites by compartment: cytosol 919, extracellular space 154, periplasm 154.

Subsystems (reactions, genes):
- Transport, periplasmatic: 255, 0
- Exchange/demand reaction: 161, 97
- Glycerophospholipid metabolism: 126, 25
- Fatty acid synthesis: 102, 26
- Nucleotide interconversion: 60, 34
- Lipopolysaccharide biosynthesis: 30, 13
- Cell wall biosynthesis: 29, 25
- Glycolysis/gluconeogenesis: 25, 32
- Folate metabolism: 25, 23
- Plant polysaccharide degradation: 24, 8
- Valine, leucine, and isoleucine metabolism: 22, 12
- Vitamin B12 metabolism: 21, 12
- Pentose phosphate pathway: 20, 20
- Starch and sucrose metabolism: 19, 47
- Glycine, serine, alanine, and threonine metabolism: 19, 25
- Aminosugar metabolism: 18, 36
- Peptide metabolism: 18, 4
- Methionine and cysteine metabolism: 17, 16
- Citric acid cycle: 16, 16
- Heparan sulfate degradation: 16, 0
- Fructose and mannose metabolism: 16, 26
- Arginine and proline metabolism: 15, 15
- Ubiquinone and other terpenoid-quinone biosynthesis: 15, 2
- NAD metabolism: 15, 12
- Pyruvate metabolism: 14, 18
- Vitamin B6 metabolism: 13, 9
- Histidine metabolism: 13, 12
- Terpenoid backbone biosynthesis: 13, 7
- Pentose and glucuronate interconversions: 12, 14
- Purine synthesis: 12, 12
- Vitamin B2 metabolism: 12, 12
- Pyrimidine synthesis: 12, 19
- Reactions with no subsystem: 12, 3
- Phenylalanine metabolism: 11, 11
- CoA synthesis: 10, 9
- Purine catabolism: 9, 9
- Alanine and aspartate metabolism: 9, 11
- Tryptophan metabolism: 9, 8
- Pyrimidine catabolism: 9, 7
- Thiamine metabolism: 7, 5
- Chondroitin sulfate degradation: 7, 0
- Glutamate metabolism: 7, 12
- Propanoate metabolism: 6, 14
- Galactose metabolism: 6, 52
- Lysine metabolism: 5, 4
- Drug metabolism: 5, 0
- Glyoxylate and dicarboxylate metabolism: 5, 6
- Urea cycle: 4, 3
- Nucleotide salvage pathway: 4, 3
- Biotin metabolism: 4, 6
- Cholesterol metabolism: 4, 3
- Inositol phosphate metabolism: 4, 2
- Unassigned: 4, 7
- Fatty acid oxidation: 3, 9
- Hyaluronan metabolism: 3, 0
- Tyrosine metabolism: 3, 6
- ROS detoxification: 3, 5
- Butanoate metabolism: 2, 4
- Glutathione metabolism: 2, 4
- Nucleotide sugar metabolism: 2, 3
- Oxidative phosphorylation: 2, 0
- Others: 2, 2
- Sulfur metabolism: 2, 3
- Aminobenzoate degradation: 1, 3
- Phosphonate and phosphinate metabolism: 1, 1
- Beta-alanine metabolism: 1, 1
- Benzoate degradation: 1, 1
- Methane metabolism: 1, 3
- tRNA Charging: 1, 1
- Tetrahydrobiopterin metabolism: 1, 1
- Miscellaneous: 1, 1
- Squalene and cholesterol synthesis: 1, 2
- Aminophosphonate metabolism: 1, 1
- Lipoate metabolism: 1, 1